One subsystem of Carnobacterium_maltaromaticum_A39_bc83_testmultiplegenomes (TheMEMOLab/SalmonMicrobialGenomeAtlas_SMGA), a genome-scale metabolic model of Carnobacterium maltaromaticum: 29 reactions and 1 gene.

- D-Arabinose + Pyruvate -> 3-Deoxy-D-manno-2-octulosonate in the cytosol. 3-Deoxy-D-manno-octulosonate synthase, no gene assigned.
- CTP + 3-Deoxy-D-manno-2-octulosonate -> CMP-3-deoxy-D-manno-octulosonate + Diphosphate in the cytosol. 3-deoxy-manno-octulosonate cytidylyltransferase (EC 2.7.7.38), no gene assigned.
- CMP-3-deoxy-D-manno-octulosonate + KDO-lipid IV(A) <-> CMP + H+ + KDO(2)-lipid IV(A) in the cytosol. 3-deoxy-D-manno-octulosonic acid transferase, no gene assigned.
- Dodecanoyl-ACP (n-C12:0ACP) + KDO(2)-lipid IV(A) -> acyl carrier protein + KDO(2)-lipid IV(A) with laurate in the cytosol. Endotoxin Synthesis (lauroyl transferase) (EC 2.3.1.241), no gene assigned.
- KDO(2)-lipid IV(A) with laurate + Myristoyl-ACP (n-C14:0ACP) -> acyl carrier protein + KDO(2)-lipid (A) in the cytosol. Endotoxin Synthesis (myristoyl transferase) (EC 2.3.1.243), no gene assigned.
- ADP-L-glycero-D-manno-heptose + KDO(2)-lipid (A) -> ADP + H+ + heptosyl-kdo2-lipidA in the cytosol. heptosyltransferase I (LPS core synthesis) (EC 2.4), no gene assigned.
- ADP-L-glycero-D-manno-heptose + heptosyl-kdo2-lipidA -> ADP + H+ + heptosyl-heptosyl-kdo2-lipidA in the cytosol. heptosyltransferase II (LPS core synthesis) (EC 2), no gene assigned.
- ATP + heptosyl-heptosyl-kdo2-lipidA -> ADP + H+ + phospho-heptosyl-heptosyl-kdo2-lipidA in the cytosol. LPS heptose kinase I (LPS core synthesis), no gene assigned.
- ADP-L-glycero-D-manno-heptose + phospho-heptosyl-heptosyl-kdo2-lipidA -> ADP + H+ + heptosyl-phospho-heptosyl-heptosyl-kdo2-lipidA in the cytosol. heptosyltransferase III (LPS core synthesis), no gene assigned.
- ATP + heptosyl-phospho-heptosyl-heptosyl-kdo2-lipidA -> ADP + H+ + phospho-heptosyl-phospho-heptosyl-heptosyl-kdo2-lipidA in the cytosol. LPS heptose kinase II (LPS core synthesis), no gene assigned.
- CMP-3-deoxy-D-manno-octulosonate + phospho-heptosyl-phospho-heptosyl-heptosyl-kdo2-lipidA -> CMP + H+ + kdo-phospho-heptosyl-phospho-heptosyl-heptosyl-kdo2-lipidA in the cytosol. 3-deoxy-D-manno-octulosonic acid transferase III (LPS core biosynthesis), no gene assigned.
- dTDP-L-rhamnose + kdo-phospho-heptosyl-phospho-heptosyl-heptosyl-kdo2-lipidA -> dTDP + H+ + inner core oligosaccharide lipid A (E coli) in the cytosol. rhamnosyltransferase I (LPS core biosynthesis), no gene assigned.
- inner core oligosaccharide lipid A (E coli) + UDPglucose -> glucosyl-inner core oligosaccharide lipid A + H+ + UDP in the cytosol. glucosyltransferase I (LPS core synthesis), no gene assigned.
- glucosyl-inner core oligosaccharide lipid A + UDPglucose -> galactosyl-glucosyl-inner core oligosaccharide lipid A + H+ + UDP in the cytosol. galactosyltransferase I (LPS core synthesis), no gene assigned.
- galactosyl-glucosyl-inner core oligosaccharide lipid A + UDPglucose -> glucosyl-galactosyl-glucosyl-inner core oligosaccharide lipid A + H+ + UDP in the cytosol. glucosyltransferase II (LPS core synthesis), no gene assigned.
- glucosyl-galactosyl-glucosyl-inner core oligosaccharide lipid A + UDPglucose -> glucosyl-glucosyl-galactosyl-glucosyl-inner core oligosaccharide lipid A + H+ + UDP in the cytosol. glucosyltransferase III (LPS core synthesis), no gene assigned.
- ADP-L-glycero-D-manno-heptose + glucosyl-glucosyl-galactosyl-glucosyl-inner core oligosaccharide lipid A -> ADP + core oligosaccharide lipid A + H+ in the cytosol. heptosyltransferase IV (LPS core synthesis) (EC 2.4.1.56), no gene assigned.
- CMP-3-deoxy-D-manno-octulosonate + 2,3,23-Tetrakis(beta-hydroxymyristoyl)-D-glucosaminyl-1,6-beta-D-glucosamine 1,4-bisphosphate -> CMP + H+ + KDO-lipid IV(A) in the cytosol. 3-deoxy-D-manno-octulosonic acid transferase (EC 2.4.99.12), no gene assigned.
- Sedoheptulose 7-phosphate <-> D-Glycero-D-manno-heptose 7-phosphate in the cytosol. sedoheptulose 7-phosphate isomerase (reversible), no gene assigned.
- ATP + D-Glycero-D-manno-heptose 7-phosphate -> ADP + D-Glycero-D-manno-heptose 1,7-bisphosphate + H+ in the cytosol. D-glycero-D-manno-heptose 7-phosphate kinase, no gene assigned.
- D-Glycero-D-manno-heptose 1,7-bisphosphate + H2O -> D-Glycero-D-manno-heptose 1-phosphate + phosphate in the cytosol. D-glycero-D-manno-heptose 1,7-bisphosphate phosphatase, no gene assigned.
- ATP + D-Glycero-D-manno-heptose 1-phosphate + H+ -> ADP-D-glycero-D-manno-heptose + Diphosphate in the cytosol. D-glycero-D-manno-hepose 1-phosphate adenyltransferase (EC 2.7.7.70), no gene assigned.
- ADP-D-glycero-D-manno-heptose -> ADP-L-glycero-D-manno-heptose in the cytosol. ADP-D-glycero-D-manno-heptose epimerase (EC 5.1.3.20), no gene assigned.
- dTDP-4-dehydro-6-deoxy-L-mannose(2-) + H+ + NADPH <-> dTDP-L-rhamnose + NADP+ in the cytosol. dTDP-4-dehydrorhamnose reductase, reversible, encoded by Carnobacterium_maltaromaticum_A39_bc83__testmultiplegenomes.RAST.CDS.3061.
- H2O + UDP-3-O-(3-hydroxytetradecanoyl)-N-acetylglucosamine -> Acetate + UDP-3-O-(3-hydroxytetradecanoyl)-D-glucosamine in the cytosol. UDP-3-O-acetylglucosamine deacetylase (EC 3.5.1.108), no gene assigned.
- (R)-3-Hydroxytetradecanoyl-[acyl-carrier protein] + UDP-3-O-(3-hydroxytetradecanoyl)-D-glucosamine -> acyl carrier protein + H+ + UDP-2,3-bis(3-hydroxytetradecanoyl)glucosamine in the cytosol. UDP-3-O-(3-hydroxymyristoyl)glucosamine acyltransferase (EC 2.3.1.191), no gene assigned.
- 2,3-Bis(3-hydroxytetradecanoyl)-beta-D-glucosaminyl 1-phosphate + UDP-2,3-bis(3-hydroxytetradecanoyl)glucosamine -> H+ + Lipid A Disaccharide + UDP in the cytosol. Lipid A disaccaride synthase (EC 2.4.1.182), no gene assigned.
- ATP + Lipid A Disaccharide -> ADP + H+ + 2,3,23-Tetrakis(beta-hydroxymyristoyl)-D-glucosaminyl-1,6-beta-D-glucosamine 1,4-bisphosphate in the cytosol. Tetraacyldisaccharide 4kinase (EC 2.7.1.130), no gene assigned.
- H2O + UDP-2,3-bis(3-hydroxytetradecanoyl)glucosamine -> 2 H+ + 2,3-Bis(3-hydroxytetradecanoyl)-beta-D-glucosaminyl 1-phosphate + UMP in the cytosol. UDP-sugar hydrolase (EC 3.6.1.54), no gene assigned.

Subsystem: Lipopolysaccharide biosynthesis